Phenylalanine, tyrosine and tryptophan biosynthesis - Cyanobacterium endosymbiont of Epithemia clementina
KEGG pathway ceec00400
Organism: Cyanobacterium endosymbiont of Epithemia clementina (Prokaryotes > Bacteria > Cyanobacteriota > unclassified Cyanobacteria)
Derived from the reference map by orthology, which does not show that the pathway is active here.
Only part of this genome's gene assignments is listed here.
Class: Metabolism > Amino acid metabolism

Tryptophan biosynthesis, chorismate => tryptophan (module M00023, complete in this genome)
1. Chorismate => Anthranilate. Chorismate + Ammonia <=> Anthranilate + Pyruvate + H2O (R00985, EC 4.1.3.27). Catalysed by anthranilate synthase component I: trpE (P3F56_07730). Alternatively: Chorismate + L-Glutamine <=> Anthranilate + Pyruvate + L-Glutamate (R00986, EC 4.1.3.27). Catalysed by anthranilate synthase component I: trpE.
2. Anthranilate <=> N-(5-Phospho-D-ribosyl)anthranilate. N-(5-Phospho-D-ribosyl)anthranilate + Diphosphate <=> Anthranilate + 5-Phospho-alpha-D-ribose 1-diphosphate (R01073, EC 2.4.2.18). Catalysed by anthranilate phosphoribosyltransferase: trpD (P3F56_04360).
3. N-(5-Phospho-D-ribosyl)anthranilate <=> 1-(2-Carboxyphenylamino)-1-deoxy-D-ribulose 5-phosphate. Reaction R03509.
4. 1-(2-Carboxyphenylamino)-1-deoxy-D-ribulose 5-phosphate <=> Indoleglycerol phosphate. 1-(2-Carboxyphenylamino)-1-deoxy-D-ribulose 5-phosphate <=> Indoleglycerol phosphate + CO2 + H2O (R03508, EC 4.1.1.48). Catalysed by indole-3-glycerol phosphate synthase: trpC (P3F56_05535).
5. Indoleglycerol phosphate <=> L-Tryptophan. L-Serine + Indoleglycerol phosphate <=> L-Tryptophan + D-Glyceraldehyde 3-phosphate + H2O (R02722, EC 4.2.1.20). Catalysed by tryptophan synthase alpha chain: trpA (P3F56_05590); tryptophan synthase beta chain: trpB (P3F56_05465).

Shikimate pathway, phosphoenolpyruvate + erythrose-4P => chorismate (module M00022, partly present)
1. Phosphoenolpyruvate + D-Erythrose 4-phosphate => 2-Dehydro-3-deoxy-D-arabino-heptonate 7-phosphate. Phosphoenolpyruvate + D-Erythrose 4-phosphate + H2O <=> 2-Dehydro-3-deoxy-D-arabino-heptonate 7-phosphate + Orthophosphate (R01826, EC 2.5.1.54). Catalysed by 3-deoxy-7-phosphoheptulonate synthase: aroF (P3F56_06845).
2. 2-Dehydro-3-deoxy-D-arabino-heptonate 7-phosphate => 3-Dehydroquinate. 2-Dehydro-3-deoxy-D-arabino-heptonate 7-phosphate <=> 3-Dehydroquinate + Orthophosphate (R03083, EC 4.2.3.4). Catalysed by 3-dehydroquinate synthase: aroB (P3F56_04990).
3. 3-Dehydroquinate <=> 3-Dehydroshikimate. 3-Dehydroquinate <=> 3-Dehydroshikimate + H2O (R03084, EC 4.2.1.10). Catalysed by 3-dehydroquinate dehydratase II: aroQ (P3F56_02855).
4. 3-Dehydroshikimate <=> Shikimate. Reaction R02413.
5. Shikimate => Shikimate 3-phosphate. Reaction R02412.
6. Shikimate 3-phosphate <=> 5-O-(1-Carboxyvinyl)-3-phosphoshikimate. Phosphoenolpyruvate + Shikimate 3-phosphate <=> Orthophosphate + 5-O-(1-Carboxyvinyl)-3-phosphoshikimate (R03460, EC 2.5.1.19). Catalysed by 3-phosphoshikimate 1-carboxyvinyltransferase: aroA (P3F56_08150).
7. 5-O-(1-Carboxyvinyl)-3-phosphoshikimate => Chorismate. 5-O-(1-Carboxyvinyl)-3-phosphoshikimate <=> Chorismate + Orthophosphate (R01714, EC 4.2.3.5). Catalysed by chorismate synthase: aroC (P3F56_10005).

Phenylalanine biosynthesis, chorismate => phenylpyruvate => phenylalanine (module M00024, partly present)
1. Chorismate <=> Prephenate (R01715, EC 5.4.99.5). Catalysed by chorismate mutase: aroH (P3F56_06120).
2. Prephenate => Phenylpyruvate. Prephenate <=> Phenylpyruvate + H2O + CO2 (R01373, EC 4.2.1.51). Catalysed by prephenate dehydratase: pheA (P3F56_04665).
3. Phenylpyruvate <=> L-Phenylalanine. L-Phenylalanine + 2-Oxoglutarate <=> Phenylpyruvate + L-Glutamate (R00694, EC 2.6.1.1, 2.6.1.9). Catalysed by aspartate aminotransferase: P3F56_03765; histidinol-phosphate aminotransferase: hisC (P3F56_02360).

Further reactions
3-(4-Hydroxyphenyl)pyruvate <=> L-Tyrosine. L-Tyrosine + 2-Oxoglutarate <=> 3-(4-Hydroxyphenyl)pyruvate + L-Glutamate (R00734, EC 2.6.1.1, 2.6.1.9). Catalysed by aspartate aminotransferase: P3F56_03765; histidinol-phosphate aminotransferase: hisC.
L-Arogenate => L-Tyrosine. L-Arogenate + NADP+ <=> L-Tyrosine + CO2 + NADPH + H+ (R00733, EC 1.3.1.78). Catalysed by arogenate dehydrogenase (NADP+): P3F56_01955.
L-Arogenate => L-Phenylalanine. L-Arogenate <=> L-Phenylalanine + H2O + CO2 (R00691, EC 4.2.1.51). Catalysed by prephenate dehydratase: pheA.
Indoleglycerol phosphate <=> Indole. Indoleglycerol phosphate <=> Indole + D-Glyceraldehyde 3-phosphate (R02340, EC 4.2.1.20). Catalysed by tryptophan synthase alpha chain: trpA; tryptophan synthase beta chain: trpB.
Indole => L-Tryptophan. L-Serine + Indole <=> L-Tryptophan + H2O (R00674, EC 4.2.1.20). Catalysed by tryptophan synthase alpha chain: trpA; tryptophan synthase beta chain: trpB.

Modules complete in this genome
Tryptophan biosynthesis, chorismate => tryptophan (M00023)
